Aminobenzoate degradation in Chlamydophila psittaci (strain ATCC VR-125 / 6BC)
Subsystem of Path2Models BMID000000140742, a genome-scale metabolic model of Chlamydophila psittaci (strain ATCC VR-125 / 6BC). It holds 1 reaction and 1 gene.
The model assigns no subsystems; reactions are grouped by the KEGG pathway of their KEGG reaction, so a group may be only a fragment of its pathway. Arrows are two-way because the pipeline did not curate directions.

reaction | equation | compartment | EC | gene rule | PMID
4-hydroxybenzoate carboxy-lyase (phenol-forming) | H(+) + 4-hydroxybenzoate <=> CO(2) + phenol | intracellular | 4.1.1.61 | MetaCyc_GC1A_182_MONOMER | -